A KEGG organism pathway
Organism: Salmonella enterica subsp. enterica serovar Gallinarum 287/91 (Prokaryotes > Bacteria > Enterobacteria > Salmonella)
Derived from the reference map by orthology, which does not show that the pathway is active here.

[Genes]
rpsA (SG0923): 30S ribosomal protein S1 [K02945]
rpsB (SG0220): 30S ribosomal protein S2 [K02967]
rpsC (SG4005): 30S ribosomal subunit protein S3 [K02982]
rpsD (SG4022): 30S ribosomal subunit protein S4 [K02986]
rpsE (SG4016): 30S ribosomal subunit protein S5 [K02988]
rpsF (SG4233): 30s ribosomal protein S6 [K02990]
rpsG (SG3992): 30S ribosomal subunit protein S7 [K02992]
rpsH (SG4013): 30S ribosomal subunit protein S8 [K02994]
rpsI (SG3234): 30S ribosomal subunit protein S9 [K02996]
rpsJ (SG3998): 30S ribosomal subunit protein S10 [K02946]
rpsK (SG4021): 30S ribosomal subunit protein S11 [K02948]
rpsL (SG3991): 30S ribosomal subunit protein S12 [K02950]
rpsM (SG4020): 30S ribosomal subunit protein S13 [K02952]
rpsN (SG4012): 30S ribosomal subunit protein S14 [K02954]
rpsO (SG3174): 30S ribosomal subunit protein S15 [K02956]
rpsP (SG2654): 30S ribosomal subunit protein S16 [K02959]
rpsQ (SG4008): 30S ribosomal subunit protein S17 [K02961]
rpsR (SG4235): 30s ribosomal subunit protein S18 [K02963]
rpsS (SG4003): 30S ribosomal subunit protein S19 [K02965]
rpsT (SG0047): 30S ribosomal protein S20 [K02968]
rpsU (SG3106): 30S ribosomal subunit protein S21 [K02970]
rplA (SG3457): 50S ribosomal subunit protein L1 [K02863]
rplB (SG4002): 50S ribosomal subunit protein L2 [K02886]
rplC (SG3999): 50S ribosomal subunit protein L3 [K02906]
rplD (SG4000): 50S ribosomal subunit protein L4 [K02926]
rplE (SG4011): 50S ribosomal subunit protein L5 [K02931]
rplF (SG4014): 50S ribosomal subunit protein L6 [K02933]
rplL (SG3455): 50S ribosomal subunit protein L7/L12 [K02935]
rplI (SG4236): 50s ribosomal subunit protein L9 [K02939]
rplJ (SG3456): 50S ribosomal subunit protein L10 [K02864]
rplK (SG3458): 50S ribosomal subunit protein L11 [K02867]
rplM (SG3235): 50S ribosomal subunit protein L13 [K02871]
rplN (SG4009): 50S ribosomal subunit protein L14 [K02874]
rplO (SG4018): 50S ribosomal subunit protein L15 [K02876]
rplP (SG4006): 50S ribosomal subunit protein L16 [K02878]
rplQ (SG4024): 50S ribosomal subunit protein L17 [K02879]
rplR (SG4015): 50S ribosomal subunit protein L18 [K02881]
rplS (SG2651): 50S ribosomal subunit protein L19 [K02884]
rplT (SG1781): 50S ribosomal subunit protein L20 [K02887]
rplU (SG3194): 50S ribosomal subunit protein L21 [K02888]
rplV (SG4004): 50s ribosomal protein l22 [K02890]
rplW (SG4001): 50S ribosomal subunit protein L23 [K02892]
rplX (SG4010): 50S ribosomal subunit protein L24 [K02895]
rplY (SG2262): 50s ribosomal protein L25 [K02897]
rpmA (SG3193): 50S ribosomal subunit protein L27 [K02899]
rpmB (SG3703): 50S ribosomal subunit protein L28 [K02902]
rpmC (SG4007): 50S ribosomal subunit protein L29 [K02904]
rpmD (SG4017): 50S ribosomal subunit protein L30 [K02907]
rpmE2 (SG0479): putative 50s ribosomal protein L31 (second copy) [K02909]
rpmE (SG3324): 50S ribosomal protein L31 [K02909]
rpmF (SG1931): 50S ribosomal protein L32 [K02911]
rpmG (SG3704): 50S ribosomal subunit protein L33 [K02913]
rpmH (SG3592): 50s ribosomal protein l34 [K02914]
rpmI (SG1782): 50S ribosomal subunit protein L35 [K02916]
rpmJ2 (SG0480): putative 50s ribosomal protein L36 (second copy) [K02919]
rpmJ (SG4019A): 50S ribosomal subunit protein L36 [K02919]

This pathway is Ribosome - Salmonella enterica subsp. enterica serovar Gallinarum 287/91.
KEGG pathway seg03010
Class: Genetic Information Processing > Translation
